SRR9220383.asm1 (Gibbons-Lab/2021_microbiome_course_data): Cofactor and Prosthetic Group Biosynthesis
Organism: an organism or community that the file does not name
99 reactions and 70 genes.
The model file names no subsystems; reactions are grouped by the subsystem or pathway that their identifiers have in BiGG, VMH, KEGG or MetaCyc, so a group may be only a fragment of its pathway.

- Chorismate + L-Glutamine → 4-amino-4-deoxychorismate + L-Glutamate in the cytosol. 4-amino-4-deoxychorismate synthase (EC 2.6.1.85), encoded by k141_12_80 or k141_21_141 or (k141_12_80 and k141_21_141). Rhea 11672, 11673; KEGG R01716; MetaNetX MNXR95440.
- 4-amino-4-deoxychorismate → 4-Aminobenzoate + H+ + Pyruvate in the cytosol. 4-aminobenzoate synthase (EC 4.1.3.38), encoded by k141_12_266 or k141_21_141. Rhea 16201, 16202; KEGG R05553; MetaNetX MNXR95436.
- 4-Aminobenzoate + 6-hydroxymethyl-dihydropterin pyrophosphate → Dihydropteroate + Diphosphate in the cytosol. Dihydropteroate synthase (EC 2.5.1.15), encoded by k141_15_256. Rhea 19949, 19950; KEGG R03067; MetaNetX MNXR140085.
- ATP + Dihydropteroate + L-Glutamate → ADP + 7,8-Dihydrofolate + H+ + Phosphate in the cytosol. Dihydrofolate synthase (EC 6.3.2.12, 6.3.2.17), encoded by k141_14_65. Rhea 23584, 23585; KEGG R02237; MetaNetX MNXR140043.
- 7,8-Dihydrofolate + H+ + NADPH ⇌ NADP+ + 5,6,7,8-Tetrahydrofolate in the cytosol. Dihydrofolate reductase (EC 1.5.1.3), encoded by k141_15_233 or k141_15_234 or k141_15_256. Rhea 15009, 15010; KEGG R00939; MetaNetX MNXR97401.
- Glyceraldehyde 3-phosphate + H+ + Pyruvate → CO2 + 1-deoxy-D-xylulose 5-phosphate in the cytosol. 1-deoxy-D-xylulose 5-phosphate synthase (EC 2.2.1.7), encoded by k141_12_495. Rhea 12605, 12606; KEGG R05636; MetaNetX MNXR97831.
- 1-deoxy-D-xylulose 5-phosphate + H+ + NADPH → 2-C-methyl-D-erythritol 4-phosphate + NADP+ in the cytosol. 1-deoxy-D-xylulose reductoisomerase (EC 1.1.1.267), encoded by k141_14_149. Rhea 13717, 13718; KEGG R05688; MetaNetX MNXR97830.
- 2-C-methyl-D-erythritol 4-phosphate + CTP + H+ → 4-(cytidine 5'-diphospho)-2-C-methyl-D-erythritol + Diphosphate in the cytosol. 2-C-methyl-D-erythritol 4-phosphate cytidylyltransferase (EC 2.7.7.60), encoded by k141_15_108. Rhea 13429, 13430; KEGG R05633; MetaNetX MNXR96807.
- 4-(cytidine 5'-diphospho)-2-C-methyl-D-erythritol + ATP → 2-phospho-4-(cytidine 5'-diphospho)-2-C-methyl-D-erythritol + ADP + H+ in the cytosol. 4-(cytidine 5'-diphospho)-2-C-methyl-D-erythritol kinase (EC 2.7.1.148), encoded by k141_21_187. Rhea 18437, 18438; KEGG R05634; MetaNetX MNXR96558.
- 2-phospho-4-(cytidine 5'-diphospho)-2-C-methyl-D-erythritol → 2-C-methyl-D-erythritol 2,4-cyclodiphosphate + CMP in the cytosol. 2-C-methyl-D-erythritol 2,4-cyclodiphosphate synthase (EC 4.6.1.12), encoded by k141_12_315. Rhea 23864, 23865; KEGG R05637; MetaNetX MNXR101424.
- 2-C-methyl-D-erythritol 2,4-cyclodiphosphate + NADH → 1-hydroxy-2-methyl-2-(E)-butenyl 4-diphosphate + H2O + NAD+ in the cytosol. 2C-methyl-D-erythritol 2,4 cyclodiphosphate dehydratase, encoded by k141_14_148. MetaNetX MNXR101448.
- 1-hydroxy-2-methyl-2-(E)-butenyl 4-diphosphate + H+ + NADH → Dimethylallyl diphosphate + H2O + NAD+ in the cytosol. 1-hydroxy-2-methyl-2-(E)-butenyl 4-diphosphate reductase (dmpp) (EC 1.17.1.2), encoded by k141_12_310 or k141_14_59. MetaNetX MNXR97524.
- Dimethylallyl diphosphate + Isopentenyl diphosphate → Geranyl diphosphate + Diphosphate in the cytosol. Dimethylallyltranstransferase (EC 2.5.1.1), encoded by k141_19_4. Rhea 22408, 22409; KEGG R01658; MetaNetX MNXR97512.
- Geranyl diphosphate + Isopentenyl diphosphate → Farnesyl diphosphate + Diphosphate in the cytosol. Geranyltranstransferase (EC 2.5.1.10), encoded by k141_14_145 or k141_19_4. Rhea 19361, 19362; KEGG R02003; MetaNetX MNXR99634.
- Farnesyl diphosphate + 5 Isopentenyl diphosphate → All-trans-Octaprenyl diphosphate + 5 Diphosphate in the cytosol. Octaprenyl pyrophosphate synthase (EC 2.5.1.90), encoded by k141_19_4. Rhea 27798, 27799; KEGG R09248; MetaNetX MNXR102153.
- 1,4-Dihydroxy-2-naphthoate + H+ + All-trans-Octaprenyl diphosphate → 2-Demethylmenaquinol 8 + CO2 + Diphosphate in the cytosol. 1,4-dihydroxy-2-naphthoate octaprenyltransferase (EC 2.5.1.74), no gene assigned. Rhea 30099, 30100; MetaNetX MNXR97408.
- 4-Hydroxybenzoate + All-trans-Octaprenyl diphosphate → 3-Octaprenyl-4-hydroxybenzoate + Diphosphate in the cytosol. Hydroxybenzoate octaprenyltransferase (EC 2.5.1.39), no gene assigned. Rhea 27782, 27783; KEGG R05615; MetaNetX MNXR100566.
- 3-Octaprenyl-4-hydroxybenzoate + H+ → 2-Octaprenylphenol + CO2 in the cytosol. Octaprenyl-hydroxybenzoate decarboxylase (EC 4.1.1.98), no gene assigned. Rhea 27778, 27779; KEGG R04986; MetaNetX MNXR102201.
- 2-Octaprenylphenol + 0.5 O2 → 2-Octaprenyl-6-hydroxyphenol in the cytosol. 2-Octaprenylphenol hydroxylase, encoded by k141_21_55. MetaNetX MNXR102203.
- Farnesyl diphosphate + 8 Isopentenyl diphosphate + H+ → 8 Diphosphate + Undecaprenyl diphosphate in the cytosol. Undecaprenyl diphosphate synthase (EC 2.5.1.31), encoded by k141_14_145 or (k141_14_145 and k141_19_4). MetaNetX MNXR105043.
- 1-hydroxy-2-methyl-2-(E)-butenyl 4-diphosphate + H+ + NADH → H2O + Isopentenyl diphosphate + NAD+ in the cytosol. 1-hydroxy-2-methyl-2-(E)-butenyl 4-diphosphate reductase (ipdp) (EC 1.17.1.2), encoded by k141_12_310 or k141_14_59. MetaNetX MNXR100874.
- ATP + L-Cysteine + 1-deoxy-D-xylulose 5-phosphate + L-Tyrosine → 4-Hydroxy-benzyl alcohol + 4-Methyl-5-(2-phosphoethyl)-thiazole + L-Alanine + AMP + CO2 + H2O + H+ + Diphosphate in the cytosol. Thiazole phosphate synthesis, encoded by k141_12_255 or k141_21_89 or k141_21_90 or (k141_12_255 and k141_21_89) or (k141_12_255 and k141_21_88 and k141_21_90). MetaNetX MNXR104858.
- 2-Methyl-4-amino-5-hydroxymethylpyrimidine diphosphate + 4-Methyl-5-(2-phosphoethyl)-thiazole + H+ → Diphosphate + Thiamin monophosphate in the cytosol. Thiamine-phosphate diphosphorylase (EC 2.5.1.3), encoded by k141_12_195 or k141_14_136 or k141_14_137. Rhea 22328, 22329; KEGG R03223; MetaNetX MNXR104908.
- ATP + Thiamin monophosphate → ADP + Thiamine diphosphate in the cytosol. Thiamine-phosphate kinase (EC 2.7.4.16), no gene assigned. Rhea 15913, 15914; KEGG R00617; MetaNetX MNXR104907.
- H2O + Thiamine diphosphate → H+ + Phosphate + Thiamin monophosphate in the cytosol. Thiamin pyrophosphatase (EC 3.6.1.-, 3.6.1.15), encoded by k141_15_66. Rhea 27998, 27999; KEGG R00615; MetaNetX MNXR104756.
- L-Alanine + Pyridoxal 5'-phosphate → Pyridoxamine 5'-phosphate + Pyruvate in the cytosol. Alanine transaminase, encoded by k141_10_5. Rhea 30023, 30024; MetaNetX MNXR95699.
- H2O + Pyridoxamine 5'-phosphate → Phosphate + Pyridoxamine in the cytosol. Hypothetical enyme (EC 3.1.3.74), no gene assigned. Rhea 25135, 25136; KEGG R02494; MetaNetX MNXR100763.
- ATP + Pyridoxamine → ADP + H+ + Pyridoxamine 5'-phosphate in the cytosol. Pyridoxamine kinase (EC 2.7.1.35), encoded by k141_12_390. Rhea 25104, 25105; KEGG R02493; MetaNetX MNXR103357.
- ATP + L-Glutamate + TRNA (Glu) → AMP + L-Glutamyl-tRNA(Glu) + Diphosphate in the cytosol. Glutamyl-tRNA synthetase (EC 6.1.1.17, 6.1.1.24), encoded by k141_15_18. KEGG R05578; MetaNetX MNXR100295.
- L-Glutamyl-tRNA(Glu) + H+ + NADPH → L-Glutamate 1-semialdehyde + NADP+ + TRNA (Glu) in the cytosol. Glutamyl-tRNA reductase (EC 1.2.1.70), no gene assigned. KEGG R04109; MetaNetX MNXR100294.
- L-Glutamate 1-semialdehyde + H2O + NADP+ → L-Glutamate + 2 H+ + NADPH in the cytosol. GSEALD, no gene assigned.
- Glyceraldehyde 3-phosphate + L-Glutamine + D-Ribulose 5-phosphate ⇌ L-Glutamate + 3 H2O + H+ + Phosphate + Pyridoxal 5'-phosphate in the cytosol. Pyridoxal 5-phosphate synthase (EC 4.3.3.6), encoded by k141_3_6 or (k141_3_6 and k141_3_7). KEGG R07456; MetaNetX MNXR103369.
- D-Alanine + Pyridoxal 5'-phosphate → Pyridoxamine 5'-phosphate + Pyruvate in the cytosol. D-alanine transaminase, encoded by k141_10_5. Rhea 28562, 28563; KEGG R01147; MetaNetX MNXR95697.
- H2O + Pyridoxal 5'-phosphate → Phosphate + Pyridoxal in the cytosol. Pyridoxal 5-phosphate phosphatase (EC 3.1.3.74), no gene assigned. Rhea 20533, 20534; KEGG R00173; MetaNetX MNXR103368.
- 2-Demethylmenaquinone 8 + S-Adenosyl-L-methionine → S-Adenosyl-L-homocysteine + H+ + Menaquinone 8 in the cytosol. S-adenosylmethione:2-demethylmenaquinone methyltransferase, no gene assigned. MetaNetX MNXR95823.
- 5-amino-1-(5-phospho-D-ribosyl)imidazole + H2O + NAD+ → 4-Amino-2-methyl-5-phosphomethylpyrimidine + 2 Formate + 3 H+ + NADH in the cytosol. 4-amino-2-methyl-5-phosphomethylpyrimidine synthetase, encoded by k141_12_195. MetaNetX MNXR142626.
- 4-Amino-2-methyl-5-phosphomethylpyrimidine + ATP → 2-Methyl-4-amino-5-hydroxymethylpyrimidine diphosphate + ADP in the cytosol. Phosphomethylpyrimidine kinase (EC 2.7.4.7), encoded by k141_12_390 or k141_14_137. MetaNetX MNXR143305.
- 5-Amino-6-(5'-phosphoribosylamino)uracil + H+ + NADPH → 5-Amino-6-(5'-phosphoribitylamino)uracil + NADP+ in the cytosol. 5-amino-6-(5-phosphoribosylamino)uracil reductase (EC 1.1.1.193), encoded by k141_15_263. Rhea 17845, 17846; KEGG R03458; MetaNetX MNXR95898.
- 5-Amino-6-(5'-phosphoribitylamino)uracil + H2O → 4-(1-D-Ribitylamino)-5-aminouracil + Phosphate in the cytosol. Pyrimidine phosphatase (EC 3.1.3.-, 3.1.3.104), encoded by k141_10_106. Rhea 25197, 25198; KEGG R07280; MetaNetX MNXR96145.
- L-Aspartate + Fumarate → H+ + Iminoaspartate + Succinate in the cytosol. L-aspartate oxidase (EC 1.5.99), no gene assigned. Rhea 30043, 30044; MetaNetX MNXR96093.
- Dihydroxyacetone phosphate + Iminoaspartate → 2 H2O + Phosphate + Quinolinate in the cytosol. Quinolinate synthase (EC 2.5.1.72), no gene assigned. Rhea 25888, 25889; KEGG R04292; MetaNetX MNXR103400.
- 2 H+ + 5-Phospho-alpha-D-ribose 1-diphosphate + Quinolinate → CO2 + Nicotinate D-ribonucleotide + Diphosphate in the cytosol. Nicotinate-nucleotide diphosphorylase (carboxylating) (EC 2.4.2.19), no gene assigned. Rhea 12733, 12734; KEGG R03348; MetaNetX MNXR101980.
- D-Ribulose 5-phosphate → 3,4-dihydroxy-2-butanone 4-phosphate + Formate in the cytosol. 3,4-Dihydroxy-2-butanone-4-phosphate synthase (EC 4.1.99.12), no gene assigned. KEGG R07281; MetaNetX MNXR97178.
- D-Erythrose 4-phosphate + H2O + NAD+ ⇌ 4-Phospho-D-erythronate + 2 H+ + NADH in the cytosol. Erythrose 4-phosphate dehydrogenase (EC 1.2.1.72), encoded by k141_14_57. Rhea 12056, 12057; KEGG R01825; MetaNetX MNXR97842.
- 4-Phospho-D-erythronate + NAD+ ⇌ H+ + NADH + 2-Oxo-3-hydroxy-4-phosphobutanoate in the cytosol. Erythronate 4-phosphate (4per) dehydrogenase (EC 1.1.1.290), encoded by k141_14_90 or k141_15_146. Rhea 18829, 18830; KEGG R04210; MetaNetX MNXR102495.
- Reduced ferredoxin + H+ + NADP+ → Oxidized ferredoxin + NADPH in the cytosol. R01195, encoded by k141_21_122.
- ATP + GDP → AMP + H+ + Guanosine 3',5'-bis(diphosphate) in the cytosol. GDP diphosphokinase (EC 2.7.6.5), encoded by k141_14_16 or k141_19_18. Rhea 28098, 28099; MetaNetX MNXR100088.
- H2O + Guanosine 3',5'-bis(diphosphate) → GDP + Diphosphate in the cytosol. Guanosine-3',5'-bis(diphosphate) 3'-diphosphatase (EC 3.1.7.2), encoded by k141_14_16 or k141_19_18. Rhea 14253, 14254; KEGG R00336; MetaNetX MNXR103109.
- Oxidized glutathione + H+ + NADPH ⇌ 2 Reduced glutathione + NADP+ in the cytosol. Glutathione oxidoreductase (EC 1.8.1.7), no gene assigned. Rhea 11740, 11741; KEGG R00115; MetaNetX MNXR100098.
- Reduced glutathione + H2O → Cys Gly + L-Glutamate in the periplasm. Glutathione hydralase (periplasmic) (EC 3.4.19.13), no gene assigned. Rhea 28807, 28808; KEGG R00494; MetaNetX MNXR100136.
- GTP + H2O → 2-Amino-4-hydroxy-6-(erythro-1,2,3-trihydroxypropyl)dihydropteridine triphosphate + Formate + H+ in the cytosol. GTP cyclohydrolase I (EC 3.5.4.16), encoded by k141_15_255. Rhea 17473, 17474; KEGG R00424; MetaNetX MNXR100453.
- 2-Amino-4-hydroxy-6-(erythro-1,2,3-trihydroxypropyl)dihydropteridine triphosphate + H2O → Dihydroneopterin monophosphate + H+ + Diphosphate in the cytosol. Dihydroneopterin triphosphate pyrophosphatase (EC 3.6.1.67), encoded by k141_12_522 or k141_14_214 or k141_20_2 or k141_4_7. Rhea 25302, 25303; KEGG R04638; MetaNetX MNXR97680.
- Dihydroneopterin monophosphate + H2O → Dihydroneopterin + Phosphate in the cytosol. Dihydroneopterin monophosphate dephosphorylase (EC 3.6.1.-), encoded by k141_11_64 or k141_12_522 or k141_20_2 or k141_4_7. Rhea 25306, 25307; KEGG R04621; MetaNetX MNXR126238.
- Dihydroneopterin ⇌ 6-hydroxymethyl dihydropterin + Glycolaldehyde in the cytosol. Dihydroneopterin aldolase reversible (EC 4.1.2.25), encoded by k141_15_257. Rhea 10540, 10541; KEGG R03504; MetaNetX MNXR125603.
- 6-hydroxymethyl dihydropterin + ATP → 6-hydroxymethyl-dihydropterin pyrophosphate + AMP + H+ in the cytosol. 6-hydroxymethyl-dihydropterin pyrophosphokinase (EC 2.7.6.3), encoded by k141_15_256 or k141_15_257. Rhea 11412, 11413; KEGG R03503; MetaNetX MNXR100694.
- ATP + GTP → AMP + Guanosine 3'-diphosphate 5'-triphosphate + H+ in the cytosol. GTP diphosphokinase (EC 2.7.6.5), encoded by k141_14_16 or k141_19_18. Rhea 22088, 22089; KEGG R00429; MetaNetX MNXR100457.
- Guanosine 3'-diphosphate 5'-triphosphate + H2O → GTP + Diphosphate in the cytosol. Guanosine 3'-diphosphate 5'-triphosphate 3'-diphosphatase (EC 3.1.7.2), encoded by k141_19_18. Rhea 33055, 33056; MetaNetX MNXR100094.
- Guanosine 3'-diphosphate 5'-triphosphate + H2O → H+ + Phosphate + Guanosine 3',5'-bis(diphosphate) in the cytosol. Guanosine-5'-triphosphate,3'-diphosphate diphosphatase (EC 3.6.1.11, 3.6.1.40), encoded by k141_12_337 or k141_14_209. Rhea 13073, 13074; KEGG R03409; MetaNetX MNXR100099.
- 4-Methyl-5-(2-hydroxyethyl)-thiazole + ATP → 4-Methyl-5-(2-phosphoethyl)-thiazole + ADP + H+ in the cytosol. Hydroxyethylthiazole kinase (EC 2.7.1.50), encoded by k141_14_135. Rhea 24212, 24213; KEGG R04448; MetaNetX MNXR100611.
- 4-Amino-5-hydroxymethyl-2-methylpyrimidine + ATP → 4-Amino-2-methyl-5-phosphomethylpyrimidine + ADP + H+ in the cytosol. Hydroxymethylpyrimidine kinase (ATP) (EC 2.7.1.49), encoded by k141_14_137. MetaNetX MNXR143164.
- Lipoyl-AMP → AMP + Lipoate (protein bound) in the cytosol. Lipoyl-adenylate protein ligase, encoded by k141_4_41. MetaNetX MNXR101080.
- ATP + L-Threonine → ADP + H+ + L-Threonine O-3-phosphate in the cytosol. L threonine kinase (EC 2.7.1.177), encoded by k141_21_140. Rhea 33707, 33708; KEGG R06531; MetaNetX MNXR101251.
- H2O + NAD+ → AMP + 2 H+ + NMN in the cytosol. NAD diphosphatase (EC 3.6.1.22, 3.6.1.9), encoded by k141_10_64 or k141_4_47. Rhea 11800, 11801; KEGG R00103; MetaNetX MNXR101861.
- ATP + H+ + NMN → NAD+ + Diphosphate in the cytosol. Nicotinamide-nucleotide adenylyltransferase (EC 2.7.7.1, 2.7.7.18), encoded by k141_10_2. Rhea 21360, 21361; KEGG R00137; MetaNetX MNXR95841.
- H2O + NMN → H+ + Nicotinamide + Alpha-D-Ribose 5-phosphate in the cytosol. NMN nucleosidase (EC 3.2.2.14), encoded by k141_6_1. MetaNetX MNXR101971.
- H2O + Nicotinamide → Nicotinate + Ammonium in the cytosol. Nicotinamidase (EC 3.5.1.19), encoded by k141_12_145. Rhea 14545, 14546; KEGG R01268; MetaNetX MNXR101977.
- ATP + H2O + Nicotinate + 5-Phospho-alpha-D-ribose 1-diphosphate → ADP + Nicotinate D-ribonucleotide + Phosphate + Diphosphate in the cytosol. Nicotinic acid mononucleotide pyrophosphorylase (EC 6.3.4.21), encoded by k141_15_68. Rhea 36163, 36164; KEGG R01724; MetaNetX MNXR101909.
- Dihydroxyacetone phosphate + L-Glutamine + Alpha-D-Ribose 5-phosphate → L-Glutamate + 3 H2O + H+ + Phosphate + Pyridoxal 5'-phosphate in the cytosol. PDBL_4, encoded by k141_3_6 and k141_3_7.
- ATP + NAD+ → ADP + H+ + NADP+ in the cytosol. NAD kinase (EC 2.7.1.23), encoded by k141_10_26. Rhea 18629, 18630; KEGG R00104; MetaNetX MNXR101882.
- ATP + Deamino-NAD+ + Ammonium → AMP + H+ + NAD+ + Diphosphate in the cytosol. NAD synthase (nh3) (EC 6.3.1.5, 6.3.5.1), encoded by k141_10_104. Rhea 21188, 21189; KEGG R00189; MetaNetX MNXR101897.
- O-Succinylbenzoyl-CoA → CoA + 1,4-Dihydroxy-2-naphthoate in the cytosol. Naphthoate synthase (EC 4.1.3.36), no gene assigned. Rhea 15525, 15526; KEGG R04150; MetaNetX MNXR102012.
- Dihydroxyacetone phosphate + L-Glutamine + D-Ribulose 5-phosphate → L-Glutamate + 3 H2O + H+ + Phosphate + Pyridoxal 5'-phosphate in the cytosol. PDBL_3, encoded by k141_3_6 and k141_3_7.
- 2 5-Amino-4-oxopentanoate → 2 H2O + H+ + Porphobilinogen in the cytosol. Porphobilinogen synthase (EC 4.2.1.24), no gene assigned. Rhea 24064, 24065; KEGG R00036; MetaNetX MNXR103095.
- H2O + 4 Porphobilinogen → Hydroxymethylbilane + 4 Ammonium in the cytosol. Hydroxymethylbilane synthase (EC 2.5.1.61, 4.3.1.8), no gene assigned. Rhea 13185, 13186; KEGG R00084; MetaNetX MNXR100658.
- Hydroxymethylbilane → H2O + Uroporphyrinogen III in the cytosol. Uroporphyrinogen-III synthase (EC 4.2.1.75), no gene assigned. Rhea 18965, 18966; KEGG R03165; MetaNetX MNXR105139.
- 4 H+ + Uroporphyrinogen III → 4 CO2 + Coproporphyrinogen III in the cytosol. Uroporphyrinogen decarboxylase (uroporphyrinogen III) (EC 4.1.1.37), no gene assigned. Rhea 19865, 19866; KEGG R03197; MetaNetX MNXR105140.
- Coproporphyrinogen III + 2 H+ + O2 → 2 CO2 + 2 H2O + Protoporphyrinogen IX in the cytosol. Coproporphyrinogen oxidase (O2 required) (EC 1.3.3.3), encoded by k141_12_218. Rhea 18257, 18258; KEGG R03220; MetaNetX MNXR96880.
- 1.5 O2 + Protoporphyrinogen IX → 3 H2O + Protoporphyrin in the cytosol. Protoporphyrinogen oxidase (aerobic) (EC 1.3.3.4), no gene assigned. MetaNetX MNXR103128.
- Fe2+ + Protoporphyrin → 2 H+ + Protoheme in the cytosol. Ferrochelatase (EC 4.99.1.1), no gene assigned. Rhea 22584, 22585; KEGG R00310; MetaNetX MNXR99471.
- 2 S-Adenosyl-L-methionine + Coproporphyrinogen III → 2 CO2 + 2 5'-Deoxyadenosine + 2 L-Methionine + Protoporphyrinogen IX in the cytosol. Oxygen Independent coproporphyrinogen-III oxidase (EC 1.3.98.3, 1.3.99.22), encoded by k141_12_218. Rhea 15425, 15426; KEGG R06895; MetaNetX MNXR96881.
- 5'-Deoxyadenosine + H2O → 5'-deoxyribose + Adenine in the cytosol. 5'-deoxyadenosine nuclosidase, no gene assigned. Rhea 29859, 29860; MetaNetX MNXR95069.
- ATP + Pyridoxine → ADP + H+ + Pyridoxine 5'-phosphate in the cytosol. Pyridoxine kinase (EC 2.7.1.35), encoded by k141_12_390. Rhea 25108, 25109; KEGG R01909; MetaNetX MNXR103362.
- NAD+ + Pyridoxine 5'-phosphate → H+ + NADH + Pyridoxal 5'-phosphate in the cytosol. Pyridoxine 5'-phosphate oxidase (anaerboic, no gene assigned. MetaNetX MNXR102437.
- 2 6,7-Dimethyl-8-(1-D-ribityl)lumazine → 4-(1-D-Ribitylamino)-5-aminouracil + Riboflavin C17H20N4O6 in the cytosol. Riboflavin synthase (EC 2.5.1.9), no gene assigned. Rhea 20772, 20773; KEGG R00066; MetaNetX MNXR103430.
- ATP + Riboflavin C17H20N4O6 → ADP + FMN C17H19N4O9P + H+ in the cytosol. Riboflavin kinase (EC 2.7.1.26), encoded by k141_15_194. Rhea 14357, 14358; KEGG R00549; MetaNetX MNXR103429.
- ATP + FMN C17H19N4O9P + H+ → FAD + Diphosphate in the cytosol. FMN adenylyltransferase (EC 2.7.7.2), encoded by k141_15_194. Rhea 17237, 17238; KEGG R00161; MetaNetX MNXR95501.
- FMN C17H19N4O9P + H+ + NADPH → Reduced FMN + NADP+ in the cytosol. FMN reductase (EC 1.5.1.-, 1.5.1.38, 1.5.1.39), no gene assigned. Rhea 21624, 21625; KEGG R05706; MetaNetX MNXR99597.
- S-Adenosyl-L-methionine + NADPH + L-Tyrosine → P-Cresol + 5'-Deoxyadenosine + Dehydroglycine + H+ + L-Methionine + NADP+ in the cytosol. Tyrosine lyase (EC 4.1.99.19), encoded by k141_21_90. Rhea 26361, 26362; MetaNetX MNXR104993.
- L-Aspartate + H+ → Beta-Alanine + CO2 in the cytosol. Aspartate 1-decarboxylase (EC 4.1.1.11, 4.1.1.15), no gene assigned. Rhea 19497, 19498; KEGG R00489; MetaNetX MNXR96077.
- Beta-Alanine + ATP + (R)-Pantoate → AMP + H+ + (R)-Pantothenate + Diphosphate in the cytosol. Pantothenate synthase (EC 6.3.2.1), encoded by k141_12_106. Rhea 10912, 10913; KEGG R02473; MetaNetX MNXR102345.
- ATP + (R)-Pantothenate → D-4'-Phosphopantothenate + ADP + H+ in the cytosol. Pantothenate kinase (EC 2.7.1.33), encoded by k141_12_532. Rhea 16373, 16374; KEGG R03018; MetaNetX MNXR103050.
- D-4'-Phosphopantothenate + CTP + L-Cysteine → N-((R)-4-Phosphopantothenoyl)-L-cysteine + CMP + H+ + Diphosphate in the cytosol. Phosphopantothenate-cysteine ligase (EC 6.3.2.5), encoded by k141_12_531. Rhea 19397, 19398; KEGG R04231; MetaNetX MNXR103119.
- N-((R)-4-Phosphopantothenoyl)-L-cysteine + H+ → CO2 + Pantetheine 4'-phosphate in the cytosol. Phosphopantothenoylcysteine decarboxylase (EC 4.1.1.36), encoded by k141_12_531. Rhea 16793, 16794; KEGG R03269; MetaNetX MNXR103098.
- ATP + H+ + Pantetheine 4'-phosphate → Dephospho-CoA + Diphosphate in the cytosol. Pantetheine-phosphate adenylyltransferase (EC 2.7.7.3), encoded by k141_12_309 or k141_15_62. Rhea 19801, 19802; KEGG R03035; MetaNetX MNXR95892.
- ATP + Dephospho-CoA → ADP + CoA + H+ in the cytosol. Dephospho-CoA kinase (EC 2.7.1.24), encoded by k141_12_309. Rhea 18245, 18246; KEGG R00130; MetaNetX MNXR97762.
- 3-Methyl-2-oxobutanoate + H2O + 5,10-Methylenetetrahydrofolate → 2-Dehydropantoate + 5,6,7,8-Tetrahydrofolate in the cytosol. 3-methyl-2-oxobutanoate hydroxymethyltransferase (EC 2.1.2.11), no gene assigned. Rhea 11824, 11825; KEGG R01226; MetaNetX MNXR101702.
- 2-Dehydropantoate + H+ + NADPH → NADP+ + (R)-Pantoate in the cytosol. 2-dehydropantoate 2-reductase (EC 1.1.1.169), encoded by k141_12_508 or k141_21_104 or k141_21_105. Rhea 16233, 16234; KEGG R02472; MetaNetX MNXR97779.
- 4-Hydroxy-L-threonine + ATP → ADP + H+ + O-Phospho-4-hydroxy-L-threonine in the cytosol. 4-Hydroxy-L-threonine kinase (EC 2.7.1), no gene assigned. Rhea 28787, 28788; MetaNetX MNXR95023.
- H2O + O-Phospho-4-hydroxy-L-threonine → 4-Hydroxy-L-threonine + Phosphate in the cytosol. 4-Hydroxy-L-threonine synthase (EC 4.2.3.1), encoded by k141_10_6. Rhea 30659, 30660; KEGG R05086; MetaNetX MNXR95024.